One subsystem of S48_minglc_871_04-11-2021 (andreas-wagner-uzh/community-assembly-2022), a genome-scale metabolic model of an organism or community that the file does not name: 3 reactions.
The model file names no subsystems; reactions are grouped by the subsystem or pathway that their identifiers have in BiGG, VMH, KEGG or MetaCyc, so a group may be only a fragment of its pathway.

1. 17alpha-Hydroxypregnenolone acetaldehyde-lyase
   17alpha-Hydroxypregnenolone <=> Acetaldehyde + DHA  (cytosol)

2. 3'-phosphoadenylylsulfate:alcohol sulfotransferase
   3-phosphoadenylylsulfate + DHA => Adenosine 3-5-bisphosphate + Dehydroepiandrosterone sulfate  (cytosol)

3. 3beta-Hydroxyandrost-5-en-17-one 3-sulfate sulfohydrolase
   H2O + Dehydroepiandrosterone sulfate => Sulfate + DHA  (cytosol)

Subsystem: Steroid hormone biosynthesis